# Cardiolipin Biosynthesis CL(a-13:0/a-13:0/18:2(9Z,11Z)/i-20:0)[rac] (SMP0407795)

Organism: Mus musculus
Category: Metabolite Pathway / Metabolic

## Description
Cardiolipin (CL) is an important component of the inner mitochondrial membrane where it constitutes about 20% of the total lipid composition. It is essential for the optimal function of numerous enzymes that are involved in mitochondrial energy metabolism (Wikipedia). Cardiolipin biosynthesis occurs mainly in the mitochondria, but there also exists an alternative synthesis route for CDP-diacylglycerol that takes place in the endoplasmic reticulum. This second route may supplement this pathway. All membrane-localized enzymes are coloured dark green in the image. First, dihydroxyacetone phosphate (or glycerone phosphate) from glycolysis is used by the cytosolic enzyme glycerol-3-phosphate dehydrogenase [NAD(+)] to synthesize sn-glycerol 3-phosphate. Second, the mitochondrial outer membrane enzyme glycerol-3-phosphate acyltransferase esterifies an acyl-group to the sn-1 position of sn-glycerol 3-phosphate to form 1-acyl-sn-glycerol 3-phosphate (lysophosphatidic acid or LPA). Third, the enzyme 1-acyl-sn-glycerol-3-phosphate acyltransferase converts LPA into phosphatidic acid (PA or 1,2-diacyl-sn-glycerol 3-phosphate) by esterifying an acyl-group to the sn-2 position of the glycerol backbone. PA is then transferred to the inner mitochondrial membrane to continue cardiolipin synthesis. Fourth, magnesium-dependent phosphatidate cytidylyltransferase catalyzes the conversion of PA into CDP-diacylglycerol. Fifth, CDP-diacylglycerol--glycerol-3-phosphate 3-phosphatidyltransferase synthesizes phosphatidylglycerophosphate (PGP). Sixth, phosphatidylglycerophosphatase and protein-tyrosine phosphatase dephosphorylates PGP to form phosphatidylglycerol (PG). Last, cardiolipin synthase catalyzes the synthesis of cardiolipin by transferring a phosphatidyl group from a second CDP-diacylglycerol to PG. It requires a divalent metal cation cofactor.

## Reactions among these elements
1. Dihydroxyacetone phosphate + NADH => Glycerol 3-phosphate + NAD; catalysed by Glycerol-3-phosphate dehydrogenase [NAD(+)], cytoplasmic (Gpd1)
2. Anteisotridecanoyl-CoA + Glycerol 3-phosphate => Coenzyme A + LysoPA(a-13:0/0:0); catalysed by Glycerol-3-phosphate acyltransferase
3. LysoPA(a-13:0/0:0) + Anteisotridecanoyl-CoA => PA(a-13:0/a-13:0) + Coenzyme A; catalysed by 1-Acyl-sn-glycerol-3-phosphate acyltransferase epsilon
4. Cytidine triphosphate + PA(a-13:0/a-13:0) => Pyrophosphate + CDP-DG(a-13:0/a-13:0); catalysed by Phosphatidate cytidylyltransferase 2
5. CDP-DG(a-13:0/a-13:0) + Glycerol 3-phosphate => PGP(a-13:0/a-13:0) + Cytidine monophosphate; catalysed by CDP-diacylglycerol--glycerol-3-phosphate 3-phosphatidyltransferase, mitochondrial

## Proteins
Glycerol-3-phosphate dehydrogenase [NAD(+)], cytoplasmic (Gpd1, P13707); Glycerol-3-phosphate dehydrogenase [NAD(+)], cytoplasmic (Gpd1, Q5DTS5); 1-Acyl-sn-glycerol-3-phosphate acyltransferase epsilon (Agpat5, Q9D1E8); 1-acyl-sn-glycerol-3-phosphate acyltransferase epsilon (Agpat5, Q8CGN6); Phosphatidate cytidylyltransferase 2 (Cds2, Q99L43); Phosphatidate cytidylyltransferase 2 (Cds2, Q6NSU1); CDP-diacylglycerol--glycerol-3-phosphate 3-phosphatidyltransferase, mitochondrial (Pgs1, Q8BHF7); CDP-diacylglycerol--glycerol-3-phosphate 3-phosphatidyltransferase, mitochondrial (Pgs1, Q8R4R7); Phosphatidylglycerophosphatase and protein-tyrosine phosphatase 1 (Ptpmt1, Q66GT5); Phosphatidylglycerophosphatase and protein-tyrosine phosphatase 1 (Ptpmt1, Q9D622); Glycerol-3-phosphate acyltransferase; Cardiolipin synthase

## Genes in the diagram
Gpam, Crls1

## Metabolites
Anteisotridecanoyl-CoA; CDP-DG(18:2(9Z,11Z)/i-20:0); CDP-DG(a-13:0/a-13:0); Coenzyme A; Cytidine monophosphate; Cytidine triphosphate; Dihydroxyacetone phosphate; Glycerol 3-phosphate; Hydrogen Ion; LysoPA(a-13:0/0:0); NAD; NADH; PA(a-13:0/a-13:0); PG(16:0/16:0); PGP(a-13:0/a-13:0); Phosphate; Pyrophosphate; Water

## References
PMID 3027100, PMID 3755721, PMID 3015943, PMID 1721057, PMID 16682971, PMID 16141072